Iron uptake and metabolism in an organism or community that the file does not name
Subsystem of SRR9220490.asm1 (Gibbons-Lab/2021_microbiome_course_data), a genome-scale metabolic model of an organism or community that the file does not name. It holds 11 reactions and 11 genes.
The model file names no subsystems; reactions are grouped by the subsystem or pathway that their identifiers have in BiGG, VMH, KEGG or MetaCyc, so a group may be only a fragment of its pathway.

- Iron(III) chelated carboxymycobactin T (R=8 carbon, final carbon is carboxyl group) [extracellular space] + H+ [periplasm] -> Iron(III) chelated carboxymycobactin T (R=8 carbon, final carbon is carboxyl group) [periplasm] + H+ [cytosol]. Carboxymycobactin transport via ton system  extracellular, encoded by k141_133_11 and k141_154_38 and k141_154_39.
- ATP [cytosol] + Iron(III) chelated carboxymycobactin T (R=8 carbon, final carbon is carboxyl group) [periplasm] + H2O [cytosol] -> ADP [cytosol] + Iron(III) chelated carboxymycobactin T (R=8 carbon, final carbon is carboxyl group) [cytosol] + H+ [cytosol] + Phosphate [cytosol]. Carboxymycobactin transport via ABC system  periplasm, encoded by k141_133_12 or (k141_70_17 and k141_86_13 and k141_86_18).
- Carboxymycobactin T (R=8 carbon, final carbon is carboxyl group) [cytosol] + H+ [periplasm] -> Carboxymycobactin T (R=8 carbon, final carbon is carboxyl group) [periplasm] + H+ [cytosol]. Carboxymycobactin secretion  to periplasm, no gene assigned.
- Carboxymycobactin T (R=8 carbon, final carbon is carboxyl group) [periplasm] + H+ [periplasm] -> Carboxymycobactin T (R=8 carbon, final carbon is carboxyl group) [extracellular space] + H+ [cytosol]. Carboxymycobactin secretion  to extracellular, no gene assigned.
- ATP [cytosol] + Fe(III)dicitrate [periplasm] + H2O [cytosol] -> ADP [cytosol] + Fe(III)dicitrate [cytosol] + H+ [cytosol] + Phosphate [cytosol]. Iron transport from ferric dicitrate via ABC system  periplasm, encoded by k141_133_12 or (k141_70_17 and k141_86_13 and k141_86_18).
- 2 Citrate + Iron (Fe3+) <-> Fe(III)dicitrate in the cytosol. Ferric dicitrate chelation, spontaneous (no gene).
- 2 Fe(III)dicitrate + Reduced FMN -> 4 Citrate + 2 Fe2+ + FMN C17H19N4O9P + 2 H+ in the cytosol. Ferric dicitrate reductase  fmn, encoded by k141_101_76.
- Ferrypyoverdine P putida KT2440 specific [extracellular space] + H+ [periplasm] -> Ferrypyoverdine P putida KT2440 specific [periplasm] + H+ [cytosol]. Ferrypioverdine  Pputida specific  Ton dependent transport, encoded by k141_13_51 and k141_154_38 and k141_154_39.
- 2 Ferrypyoverdine P putida KT2440 specific + Reduced pyrroloquinoline-quinone <-> 2 Fe2+ + 2 H+ + Pyrroloquinoline-quinone + 2 Pyoverdine P putida specific in the periplasm. Ferrypyoverdine  dissociation reduction  Pputida specific, no gene assigned.
- ATP [cytosol] + H2O [cytosol] + Pyoverdine P putida specific [periplasm] -> ADP [cytosol] + H+ [cytosol] + Phosphate [cytosol] + Pyoverdine P putida specific [extracellular space]. Pyoverdine export system, encoded by k141_136_51 and k141_94_52.
- Iron (Fe3+) + Pyoverdine P putida specific <-> Ferrypyoverdine P putida KT2440 specific in the extracellular space. Ferripyoverdine complex formation  P putida KT2440 specific, spontaneous (no gene).